A KEGG organism pathway
Organism: Chlamydia trachomatis RC-J/953 (Prokaryotes > Bacteria > Chlamydiota > Chlamydia)
Projected from a reference pathway through KEGG orthologs, so not all of it need apply to this organism.

## Reaction sequence 1 (genes listed for only part of it)
(1) D-Glucose 1-phosphate => UDP-glucose. Reaction R00289. No gene is listed for this step.
(2) UDP-glucose => Amylose. Reaction R00292. No gene is listed for this step.
(3) From the substrate of step 1: D-Glucose 1-phosphate => ADP-glucose. ATP + D-Glucose 1-phosphate <=> Diphosphate + ADP-glucose (R00948, EC 2.7.7.27). Catalysed by glucose-1-phosphate adenylyltransferase: CTRC953_02570.
(4) ADP-glucose => Amylose. ADP-glucose + Amylose <=> ADP + Amylose (R02421, EC 2.4.1.21). Catalysed by starch synthase: glgA (CTRC953_04215).
(5) Amylose <=> Starch (R02110, EC 2.4.1.18). Catalysed by 1,4-alpha-glucan branching enzyme: CTRC953_04630.

## Further reactions
Starch => Maltodextrin. Starch + n H2O <=> (n+1) Maltodextrin (R11261, EC 3.2.1.68). Catalysed by isoamylase: CTRC953_00220.
Starch => D-Glucose 1-phosphate. Starch + Orthophosphate <=> Amylose + D-Glucose 1-phosphate (R02111, EC 2.4.1.1). Catalysed by glycogen phosphorylase: CTRC953_01275; 4-alpha-glucanotransferase: CTRC953_00455.
D-Glucose 6-phosphate <=> D-Fructose 6-phosphate (R00771, EC 5.3.1.9). Catalysed by glucose-6-phosphate isomerase: pgi (CTRC953_01960).
Maltose => D-Glucose + Amylose. Amylose + n D-Glucose <=> n Maltose (R05196, EC 2.4.1.25). Catalysed by 4-alpha-glucanotransferase: CTRC953_00455.

This pathway is Starch and sucrose metabolism - Chlamydia trachomatis RC-J/953.
KEGG pathway cthj00500
Class: Metabolism > Carbohydrate metabolism

## Modules complete in this genome
Glycogen biosynthesis, glucose-1P => glycogen/starch (M00854)
